One subsystem of SRR9205944.asm1 (Gibbons-Lab/2021_microbiome_course_data), a genome-scale metabolic model of an organism or community that the file does not name: 223 reactions and 83 genes (part 1 of 2).
The model file names no subsystems; reactions are grouped by the subsystem or pathway that their identifiers have in BiGG, VMH, KEGG or MetaCyc, so a group may be only a fragment of its pathway.

- 1,2-Diacyl-sn-glycerol (didodecanoyl, n-C12:0) [periplasm] -> 1,2-Diacyl-sn-glycerol (didodecanoyl, n-C12:0) [cytosol]. 1,2 diacylglycerol transport via flipping (periplasm to cytoplasm, n-C12:0), no gene assigned.
- 1,2-Diacyl-sn-glycerol (ditetradecanoyl, n-C14:0) [periplasm] -> 1,2-Diacyl-sn-glycerol (ditetradecanoyl, n-C14:0) [cytosol]. 1,2 diacylglycerol transport via flipping (periplasm to cytoplasm, n-C14:0), no gene assigned.
- 1,2-Diacyl-sn-glycerol (ditetradec-7-enoyl, n-C14:1) [periplasm] -> 1,2-Diacyl-sn-glycerol (ditetradec-7-enoyl, n-C14:1) [cytosol]. 1,2 diacylglycerol transport via flipping (periplasm to cytoplasm, n-C14:1), no gene assigned.
- 1,2-Diacyl-sn-glycerol (dihexadecanoyl, n-C16:0) [periplasm] -> 1,2-Diacyl-sn-glycerol (dihexadecanoyl, n-C16:0) [cytosol]. 1,2 diacylglycerol transport via flipping (periplasm to cytoplasm, n-C16:0), no gene assigned.
- 1,2-Diacyl-sn-glycerol (dihexadec-9-enoyl, n-C16:1) [periplasm] -> 1,2-Diacyl-sn-glycerol (dihexadec-9-enoyl, n-C16:1) [cytosol]. 1,2 diacylglycerol transport via flipping (periplasm to cytoplasm, n-C16:1), no gene assigned.
- 1,2-Diacyl-sn-glycerol (dioctadecanoyl, n-C18:0) [periplasm] -> 1,2-Diacyl-sn-glycerol (dioctadecanoyl, n-C18:0) [cytosol]. 1,2 diacylglycerol transport via flipping (periplasm to cytoplasm, n-C18:0), no gene assigned.
- 1,2-Diacyl-sn-glycerol (dioctadec-11-enoyl, n-C18:1) [periplasm] -> 1,2-Diacyl-sn-glycerol (dioctadec-11-enoyl, n-C18:1) [cytosol]. 1,2 diacylglycerol transport via flipping (periplasm to cytoplasm, n-C18:1), no gene assigned.
- (R)-Propane-1,2-diol [periplasm] <-> (R)-Propane-1,2-diol [cytosol]. (R)-Propane-1,2-diol facilitated transport (periplasm), encoded by k141_113_165.
- (S)-Propane-1,2-diol [periplasm] <-> (S)-Propane-1,2-diol [cytosol]. (S)-Propane-1,2-diol facilitated transport (periplasm), encoded by k141_113_165.
- 1,4-alpha-D-glucan [periplasm] + ATP [cytosol] + H2O [cytosol] -> 1,4-alpha-D-glucan [cytosol] + ADP [cytosol] + H+ [cytosol] + Phosphate [cytosol]. 1,4-alpha-D-glucan transport via ABC system (periplasm), encoded by k141_48_30 or k141_90_15.
- 2,5-diketo-D-gluconate [periplasm] + H+ [periplasm] -> 2,5-diketo-D-gluconate [cytosol] + H+ [cytosol]. 2 5 diketo D gluconate transport via proton symport  reversible  periplasm, no gene assigned.
- 2-Acyl-sn-glycero-3-phosphoethanolamine (n-C12:0) [periplasm] -> 2-Acyl-sn-glycero-3-phosphoethanolamine (n-C12:0) [cytosol]. 2-Acyl-sn-glycero-3-phosphoethanolamine (n-C12:0) transporter via facilitated diffusion (periplasm), no gene assigned.
- 2-Acyl-sn-glycero-3-phosphoethanolamine (n-C14:0) [periplasm] -> 2-Acyl-sn-glycero-3-phosphoethanolamine (n-C14:0) [cytosol]. 2-Acyl-sn-glycero-3-phosphoethanolamine (n-C14:0) transporter via facilitated diffusion (periplasm), no gene assigned.
- 2-Acyl-sn-glycero-3-phosphoethanolamine (n-C14:1) [periplasm] -> 2-Acyl-sn-glycero-3-phosphoethanolamine (n-C14:1) [cytosol]. 2-Acyl-sn-glycero-3-phosphoethanolamine (n-C14:1) transporter via facilitated diffusion (periplasm), no gene assigned.
- 2-Acyl-sn-glycero-3-phosphoethanolamine (n-C16:0) [periplasm] -> 2-Acyl-sn-glycero-3-phosphoethanolamine (n-C16:0) [cytosol]. 2-Acyl-sn-glycero-3-phosphoethanolamine (n-C16:0) transporter via facilitated diffusion (periplasm), no gene assigned.
- 2-Acyl-sn-glycero-3-phosphoethanolamine (n-C16:1) [periplasm] -> 2-Acyl-sn-glycero-3-phosphoethanolamine (n-C16:1) [cytosol]. 2-Acyl-sn-glycero-3-phosphoethanolamine (n-C16:1) transporter via facilitated diffusion (periplasm), no gene assigned.
- 2-Acyl-sn-glycero-3-phosphoethanolamine (n-C18:0) [periplasm] -> 2-Acyl-sn-glycero-3-phosphoethanolamine (n-C18:0) [cytosol]. 2-Acyl-sn-glycero-3-phosphoethanolamine (n-C18:0) transporter via facilitated diffusion (periplasm), no gene assigned.
- 2-Acyl-sn-glycero-3-phosphoethanolamine (n-C18:1) [periplasm] -> 2-Acyl-sn-glycero-3-phosphoethanolamine (n-C18:1) [cytosol]. 2-Acyl-sn-glycero-3-phosphoethanolamine (n-C18:1) transporter via facilitated diffusion (periplasm), no gene assigned.
- 2-Acyl-sn-glycero-3-phosphoglycerol (n-C12:0) [periplasm] -> 2-Acyl-sn-glycero-3-phosphoglycerol (n-C12:0) [cytosol]. 2-Acyl-sn-glycero-3-phosphoglycerol (n-C12:0) transporter via facilitated diffusion (periplasm), no gene assigned.
- 2-Acyl-sn-glycero-3-phosphoglycerol (n-C14:1) [periplasm] -> 2-Acyl-sn-glycero-3-phosphoglycerol (n-C14:1) [cytosol]. 2-Acyl-sn-glycero-3-phosphoglycerol (n-C14:1) transporter via facilitated diffusion (periplasm), no gene assigned.
- 2-Acyl-sn-glycero-3-phosphoglycerol (n-C16:1) [periplasm] -> 2-Acyl-sn-glycero-3-phosphoglycerol (n-C16:1) [cytosol]. 2-Acyl-sn-glycero-3-phosphoglycerol (n-C16:1) transporter via facilitated diffusion (periplasm), no gene assigned.
- 2-Acyl-sn-glycero-3-phosphoglycerol (n-C18:1) [periplasm] -> 2-Acyl-sn-glycero-3-phosphoglycerol (n-C18:1) [cytosol]. 2-Acyl-sn-glycero-3-phosphoglycerol (n-C18:1) transporter via facilitated diffusion (periplasm), no gene assigned.
- 2-Dehydro-D-gluconate [periplasm] + H+ [periplasm] -> 2-Dehydro-D-gluconate [cytosol] + H+ [cytosol]. 2 ketogluconate transporter, no gene assigned.
- 4 Oxopentanoate [periplasm] + Sodium [periplasm] -> 4 Oxopentanoate [cytosol] + Sodium [cytosol]. 4 Oxopentanoate transport via Na symport, no gene assigned.
- N-Acetyl-D-glucosamine [periplasm] + Phosphoenolpyruvate [cytosol] -> N-Acetyl-D-glucosamine 6-phosphate [cytosol] + Pyruvate [cytosol]. N-Acetyl-D-glucosamine transport via PEP:Pyr PTS  (periplasm), encoded by k141_105_42.
- Adenine [periplasm] + H+ [periplasm] -> Adenine [cytosol] + H+ [cytosol]. Adenine transport via proton symport (reversible) (periplasm), encoded by k141_9_132.
- Adenosine [periplasm] + H+ [periplasm] -> Adenosine [cytosol] + H+ [cytosol]. Adenosine transport in via proton symport (periplasm), encoded by k141_96_56.
- D-Alanyl-D-alanine [periplasm] + ATP [cytosol] + H2O [cytosol] -> ADP [cytosol] + D-Alanyl-D-alanine [cytosol] + H+ [cytosol] + Phosphate [cytosol]. D-alanyl-D-alanine (DalaDala) transport via ABC system (periplasm), encoded by k141_36_138.
- L-Alanine [periplasm] + ATP [cytosol] + H2O [cytosol] -> ADP [cytosol] + L-Alanine [cytosol] + H+ [cytosol] + Phosphate [cytosol]. L-alanine transport via ABC system (periplasm), encoded by k141_41_325 or k141_41_34 or (k141_41_325 and k141_59_26).
- L-Alanine [periplasm] + H+ [periplasm] -> L-Alanine [cytosol] + H+ [cytosol]. L-alanine transport in via proton symport (periplasm), encoded by k141_9_32.
- L-Alanine [periplasm] + Sodium [periplasm] -> L-Alanine [cytosol] + Sodium [cytosol]. L-alanine transport in via sodium symport (periplasm), encoded by k141_9_135.
- D-Allose [periplasm] + ATP [cytosol] + H2O [cytosol] -> ADP [cytosol] + D-Allose [cytosol] + H+ [cytosol] + Phosphate [cytosol]. D-allose transport via ABC system (periplasm), encoded by k141_59_26.
- Ampicillin [periplasm] -> Ampicillin [cytosol]. Ampicilin transport  periplasm, no gene assigned.
- L-Arginine [periplasm] + ATP [cytosol] + H2O [cytosol] -> ADP [cytosol] + L-Arginine [cytosol] + H+ [cytosol] + Phosphate [cytosol]. L-arginine transport via ABC system (periplasm) (EC 3.6.3.21), encoded by k141_22_14 or k141_27_8 or k141_48_43.
- Arsenite [cytosol] + Sodium [periplasm] -> Arsenite [periplasm] + Sodium [cytosol]. Arsenite transporter via sodium antiport (periplasm), encoded by k141_36_274.
- L-Aspartate [periplasm] + ATP [cytosol] + H2O [cytosol] -> ADP [cytosol] + L-Aspartate [cytosol] + H+ [cytosol] + Phosphate [cytosol]. L-aspartate transport via ABC system (periplasm) (EC 3.6.3.21), encoded by k141_27_8 or k141_41_323 or k141_48_135.
- L-Aspartate [periplasm] <-> L-Aspartate [cytosol]. L-aspartate uptake via facillitated diffusion, encoded by k141_86_12.
- L-Aspartate [periplasm] + Succinate [cytosol] <-> L-Aspartate [cytosol] + Succinate [periplasm]. Succinate:aspartate antiporter (periplasm), encoded by k141_55_7.
- Succinate [periplasm] <-> Succinate [cytosol]. Succinate transport via diffusion in (periplasm), encoded by k141_86_12.
- Fumarate [periplasm] + Succinate [cytosol] <-> Fumarate [cytosol] + Succinate [periplasm]. Succinate:fumarate antiporter (periplasm), encoded by k141_55_7.
- Fumarate [periplasm] <-> Fumarate [cytosol]. Fumarate transport via diffusion in (periplasm), encoded by k141_86_12.
- 3 H+ [periplasm] + Succinate [periplasm] -> 3 H+ [cytosol] + Succinate [cytosol]. Succintate transport via proton symport (3 H) (periplasm), encoded by k141_55_7.
- L-Malate [periplasm] + Succinate [cytosol] <-> L-Malate [cytosol] + Succinate [periplasm]. Succinate:malate antiporter (periplasm), encoded by k141_55_7.
- Succinate [cytosol] + D-tartrate [periplasm] <-> Succinate [periplasm] + D-tartrate [cytosol]. Succinate:D-tartrate antiporter (periplasm), encoded by k141_55_7.
- D-tartrate [periplasm] <-> D-tartrate [cytosol]. D Tartrate facilitated transport periplasm, encoded by k141_59_3.
- L-Aspartate [periplasm] + 3 H+ [periplasm] -> L-Aspartate [cytosol] + 3 H+ [cytosol]. L-asparate transport via proton symport (3 H) (periplasm), encoded by k141_55_7.
- L-Aspartate [periplasm] + H+ [periplasm] -> L-Aspartate [cytosol] + H+ [cytosol]. L-aspartate transport in via proton symport (periplasm), encoded by k141_41_51.
- ATP [cytosol] + H2O [cytosol] + Bicarbonate [periplasm] -> ADP [cytosol] + H+ [cytosol] + Bicarbonate [cytosol] + Phosphate [cytosol]. Bicarbonate transport via ABC system (periplasm), encoded by k141_117_31 and k141_36_138.
- ATP [cytosol] + Calcium [periplasm] + H2O [cytosol] -> ADP [cytosol] + Calcium [cytosol] + H+ [cytosol] + Phosphate [cytosol]. Calcium transport via ABC system (periplasm) (EC 3.6.3.8), encoded by k141_23_26 or k141_36_52.
- ATP [cytosol] + Cys Gly [periplasm] + H2O [cytosol] -> ADP [cytosol] + Cys Gly [cytosol] + H+ [cytosol] + Phosphate [cytosol]. L-Cysteinylglycine (Cys-Gly) transport via ABC system (periplasm), encoded by k141_36_138.
- ATP [cytosol] + Choline [periplasm] + H2O [cytosol] -> ADP [cytosol] + Choline [cytosol] + H+ [cytosol] + Phosphate [cytosol]. Choline transport via ABC system (periplasm), encoded by k141_20_7 or (k141_20_6 and k141_20_7).
- Chloramphenicol [periplasm] -> Chloramphenicol [cytosol]. Chloramphenicol transport via diffusion  periplasm to cytosol, no gene assigned.
- CO2 [periplasm] <-> CO2 [cytosol]. CO2 transporter via diffusion (periplasm), spontaneous (no gene).
- ATP [cytosol] + L-Carnitine [periplasm] + H2O [cytosol] -> ADP [cytosol] + L-Carnitine [cytosol] + H+ [cytosol] + Phosphate [cytosol]. L-carnitine transport via ABC system (periplasm), encoded by k141_20_7 or (k141_20_6 and k141_20_7) or (k141_20_5 and k141_20_6 and k141_20_7).
- ATP [cytosol] + Crotonobetaine [periplasm] + H2O [cytosol] -> ADP [cytosol] + Crotonobetaine [cytosol] + H+ [cytosol] + Phosphate [cytosol]. Crotonobetaine transport via ABC system (periplasm), encoded by (k141_20_6 and k141_20_7) or (k141_20_5 and k141_20_6 and k141_20_7).
- Crotonobetaine [periplasm] + H+ [periplasm] <-> Crotonobetaine [cytosol] + H+ [cytosol]. Cronobetaine outward transport (H+ antiport), no gene assigned.
- ATP [cytosol] + Copper [periplasm] + H2O [cytosol] -> ADP [cytosol] + Copper [cytosol] + H+ [cytosol] + Phosphate [cytosol]. Copper transport via ABC system (periplasm) (EC 3.6.3.4), encoded by k141_41_140 or k141_57_20.
- Cytidine [periplasm] + H+ [periplasm] -> Cytidine [cytosol] + H+ [cytosol]. Cytidine transport in via proton symport (periplasm), encoded by k141_96_56.
- Carbon monoxide [periplasm] <-> Carbon monoxide [cytosol]. Co transport via diffusion (periplasm to cytosol), spontaneous (no gene).
- Deoxyadenosine [periplasm] + H+ [periplasm] -> Deoxyadenosine [cytosol] + H+ [cytosol]. Deoxyadenosine transport in via proton symport (periplasm), encoded by k141_96_56.
- D-Alanine [periplasm] + ATP [cytosol] + H2O [cytosol] -> ADP [cytosol] + D-Alanine [cytosol] + H+ [cytosol] + Phosphate [cytosol]. D-alanine transport via ABC peptide transporter, no gene assigned.
- Deoxycytidine [periplasm] + H+ [periplasm] -> Deoxycytidine [cytosol] + H+ [cytosol]. Deoxycytidine transport in via proton symport (periplasm), encoded by k141_96_56.
- Deoxyguanosine [periplasm] + H+ [periplasm] -> Deoxyguanosine [cytosol] + H+ [cytosol]. Deoxyguanosine transport in via proton symport (periplasm), encoded by k141_96_56.
- Deoxyinosine [periplasm] + H+ [periplasm] -> Deoxyinosine [cytosol] + H+ [cytosol]. Deoxyinosine transport in via proton symport (periplasm), encoded by k141_96_56.
- Deoxyribose [periplasm] + H+ [periplasm] -> Deoxyribose [cytosol] + H+ [cytosol]. Deoxy D ribose transport via proton symport periplasm, encoded by k141_28_10.
- Deoxyuridine [periplasm] + H+ [periplasm] -> Deoxyuridine [cytosol] + H+ [cytosol]. Deoxyuridine transport in via proton symport (periplasm), encoded by k141_96_56.
- 1-deoxy-D-xylulose [periplasm] + H+ [periplasm] -> 1-deoxy-D-xylulose [cytosol] + H+ [cytosol]. 1-deoxy-d-xyluose transport, no gene assigned.
- H+ [periplasm] + D-Lactate [periplasm] -> H+ [cytosol] + D-Lactate [cytosol]. D-lactate transport via proton symport (periplasm), encoded by k141_48_57.
- ATP [cytosol] + Coenzyme A [cytosol] + H+ [periplasm] + Pentanoate [periplasm] -> AMP [cytosol] + H+ [cytosol] + Diphosphate [cytosol] + Pentanoyl-CoA [cytosol]. Fatty-acid--CoA ligase (pentanoate / valerate transport via vectoral Co-A coupling), encoded by k141_89_23 or k141_9_182.
- Formaldehyde [periplasm] <-> Formaldehyde [cytosol]. Formaldehyde transport via diffusion (periplasm), spontaneous (no gene).
- Iron (Fe3+) [periplasm] + GTP [cytosol] + H2O [cytosol] -> Iron (Fe3+) [cytosol] + GDP [cytosol] + H+ [cytosol] + Phosphate [cytosol]. Iron (III) transport via ABC system (GTP) (periplasm), encoded by k141_129_10.
- ATP [cytosol] + Enterochelin [cytosol] + H2O [cytosol] -> ADP [cytosol] + Enterochelin [periplasm] + H+ [cytosol] + Phosphate [cytosol]. Enterochelin transport2 via ABC system periplasm, encoded by k141_118_28.
- D-Fructose [periplasm] + Phosphoenolpyruvate [cytosol] -> D-Fructose 6-phosphate [cytosol] + Pyruvate [cytosol]. Fructose transport via PEP:Pyr PTS (f6p generating) (periplasm), encoded by k141_105_42.
- D-Fructose [periplasm] + Phosphoenolpyruvate [cytosol] -> D-Fructose 1-phosphate [cytosol] + Pyruvate [cytosol]. D-fructose transport via PEP:Pyr PTS (periplasm), encoded by k141_105_42.
- L-Fucose [periplasm] + H+ [periplasm] -> L-Fucose [cytosol] + H+ [cytosol]. L-fucose transport via proton symport (periplasm), encoded by k141_68_83.
- Fumarate [periplasm] + 3 H+ [periplasm] -> Fumarate [cytosol] + 3 H+ [cytosol]. Fumarate transport via proton symport (3 H) (periplasm), encoded by k141_55_7.
- ATP [cytosol] + Glycerophosphoglycerol [periplasm] + H2O [cytosol] -> ADP [cytosol] + Glycerophosphoglycerol [cytosol] + H+ [cytosol] + Phosphate [cytosol]. Sn-glycerol-3-phosphoglycerol transport via ABC system (periplasm), no gene assigned.
- D-Galactarate [periplasm] + H+ [periplasm] -> D-Galactarate [cytosol] + H+ [cytosol]. D-galactarte transport via proton symport, reversible (periplasm), encoded by k141_113_155 or k141_113_68.
- ATP [cytosol] + D-Galactose [periplasm] + H2O [cytosol] -> ADP [cytosol] + D-Galactose [cytosol] + H+ [cytosol] + Phosphate [cytosol]. D-galactose transport via ABC system (periplasm) (EC 3.6.3.17), encoded by k141_59_26.
- D-Galactose [periplasm] + H+ [periplasm] -> D-Galactose [cytosol] + H+ [cytosol]. D-galactose transport in via proton symport (periplasm), encoded by k141_42_38 or k141_9_42.
- D-Glucuronate [periplasm] + H+ [periplasm] -> D-Glucuronate [cytosol] + H+ [cytosol]. D-glucuronate transport via proton symport, reversible (periplasm), encoded by k141_134_36.
- D-Glucose [periplasm] + Phosphoenolpyruvate [cytosol] -> D-Glucose 6-phosphate [cytosol] + Pyruvate [cytosol]. D-glucose transport via PEP:Pyr PTS (periplasm), encoded by k141_105_42.
- D-Glucose [periplasm] + H+ [periplasm] -> D-Glucose [cytosol] + H+ [cytosol]. D-glucose transport in via proton symport (periplasm), encoded by k141_36_283 or k141_42_38 or k141_9_42.
- ATP [cytosol] + L-Glutamine [periplasm] + H2O [cytosol] -> ADP [cytosol] + L-Glutamine [cytosol] + H+ [cytosol] + Phosphate [cytosol]. L-glutamine transport via ABC system (periplasm) (EC 3.6.3.21), encoded by k141_68_61.
- 4-Aminobutanoate [cytosol] + L-Glutamate [periplasm] <-> 4-Aminobutanoate [periplasm] + L-Glutamate [cytosol]. 4-aminobutyrate/glutamate antiport (periplasm), encoded by k141_23_58.
- ATP [cytosol] + L-Glutamate [periplasm] + H2O [cytosol] -> ADP [cytosol] + L-Glutamate [cytosol] + H+ [cytosol] + Phosphate [cytosol]. L-glutamate transport via ABC system (periplasm) (EC 3.6.3.21), encoded by k141_27_8 or k141_41_323 or k141_48_135.
- L-Glutamate [periplasm] + H+ [periplasm] -> L-Glutamate [cytosol] + H+ [cytosol]. L-glutamate transport via proton symport, reversible (periplasm), encoded by k141_41_51.
- D-Glyceraldehyde [periplasm] <-> D-Glyceraldehyde [cytosol]. Glyceraldehyde facilitated diffusion (periplasm), encoded by k141_113_165.
- Glycolate [periplasm] + H+ [periplasm] -> Glycolate [cytosol] + H+ [cytosol]. Glycolate transport via proton symport, reversible (periplasm), encoded by k141_48_57.
- Glycerol [cytosol] <-> Glycerol [periplasm]. Glycerol transport via channel (periplasm), encoded by k141_113_165 (can also be spontaneous).
- Guanosine [periplasm] + H+ [periplasm] -> Guanosine [cytosol] + H+ [cytosol]. Guanosine transport in via proton symport (periplasm), encoded by k141_96_56.
- Guanine [periplasm] + H+ [periplasm] -> Guanine [cytosol] + H+ [cytosol]. Guanine transport in via proton symport (periplasm), encoded by k141_9_132.
- Guanine [periplasm] <-> Guanine [cytosol]. Guanine transport via diffusion (periplasm), encoded by k141_9_132.
- H2O [periplasm] <-> H2O [cytosol]. H2O transport via diffusion (periplasm), encoded by k141_113_165 (can also be spontaneous).
- Hydrogen [periplasm] <-> Hydrogen [cytosol]. Hydrogen transport diffusion (periplasm), encoded by (k141_113_139 and k141_113_141) (can also be spontaneous).
- Mercury charged 2 [periplasm] -> Mercury charged 2 [cytosol]. Mercury  Hg2  transport via diffusion  periplasm to cytoplasm, no gene assigned.
- ATP [cytosol] + H2O [cytosol] + L-Histidine [periplasm] -> ADP [cytosol] + H+ [cytosol] + L-Histidine [cytosol] + Phosphate [cytosol]. L-histidine transport via ABC system (periplasm) (EC 3.6.3.21), encoded by k141_27_8 or k141_41_34.
- ATP [cytosol] + H2O [cytosol] + L-Isoleucine [periplasm] -> ADP [cytosol] + H+ [cytosol] + L-Isoleucine [cytosol] + Phosphate [cytosol]. L-isoleucine transport via ABC system (periplasm), encoded by k141_27_8 or k141_41_325 or (k141_41_325 and k141_41_34) or (k141_41_325 and k141_59_26).
- H+ [periplasm] + Indole [periplasm] -> H+ [cytosol] + Indole [cytosol]. Indole transport via proton symport, irreversible (periplasm), encoded by k141_118_76 or (k141_118_76 and k141_22_23).
- H+ [periplasm] + Inosine [periplasm] -> H+ [cytosol] + Inosine [cytosol]. Inosine transport in via proton symport (periplasm), encoded by k141_96_56.
- L-alanine-D-glutamate [periplasm] + H+ [periplasm] -> L-alanine-D-glutamate [cytosol] + H+ [cytosol]. L-alanyl-D-glutamate transport in via proton symport (periplasm), encoded by k141_9_32.
- L-alanine-L-glutamate [periplasm] + H+ [periplasm] -> L-alanine-L-glutamate [cytosol] + H+ [cytosol]. L-alanyl-L-glutamate transport in via proton symport (periplasm), encoded by k141_9_32.
- H+ [periplasm] + Lactose [cytosol] -> H+ [cytosol] + Lactose [periplasm]. Lactose transport via proton aniport (periplasm), encoded by k141_74_28.
- ATP [cytosol] + H2O [cytosol] + L-Leucine [periplasm] -> ADP [cytosol] + H+ [cytosol] + L-Leucine [cytosol] + Phosphate [cytosol]. L-leucine transport via ABC system (periplasm), encoded by k141_27_8 or k141_41_325 or k141_41_34 or (k141_41_325 and k141_41_34) or (k141_41_325 and k141_59_26).
- H+ [periplasm] + L-Lyxose [periplasm] -> H+ [cytosol] + L-Lyxose [cytosol]. L-Lyxose transport via proton symport (periplasm), encoded by k141_9_194.
- H+ [periplasm] + L-Lactate [periplasm] -> H+ [cytosol] + L-Lactate [cytosol]. L-lactate reversible transport via proton symport (periplasm), encoded by k141_48_57.
- ATP [cytosol] + H2O [cytosol] + Maltohexaose [periplasm] -> ADP [cytosol] + H+ [cytosol] + Maltohexaose [cytosol] + Phosphate [cytosol]. Maltohexaose transport via ABC system (periplasm), encoded by k141_48_30 or k141_90_15.
- ATP [cytosol] + H2O [cytosol] + Maltose [periplasm] -> ADP [cytosol] + H+ [cytosol] + Maltose [cytosol] + Phosphate [cytosol]. Maltose transport via ABC system (periplasm) (EC 3.6.3.19), encoded by k141_48_30 or k141_90_15.
- Maltose [periplasm] + Phosphoenolpyruvate [cytosol] -> Maltose 6'-phosphate [cytosol] + Pyruvate [cytosol]. Maltose transport via PEP:Pyr PTS (periplasm), encoded by k141_105_42.
- 3 H+ [periplasm] + L-Malate [periplasm] -> 3 H+ [cytosol] + L-Malate [cytosol]. Malate transport via proton symport (3 H) (periplasm), encoded by k141_55_7.
- D-Mannose [periplasm] + Phosphoenolpyruvate [cytosol] -> D-Mannose 6-phosphate [cytosol] + Pyruvate [cytosol]. D-mannose transport via PEP:Pyr PTS (periplasm), encoded by k141_105_42.
- Methanol [periplasm] <-> Methanol [cytosol]. Methanol reversible transport via diffusion (periplasm), spontaneous (no gene).
- ATP [cytosol] + H2O [cytosol] + L-Methionine [periplasm] -> ADP [cytosol] + H+ [cytosol] + L-Methionine [cytosol] + Phosphate [cytosol]. L-methionine transport via ABC system (periplasm), encoded by k141_112_114 or k141_27_8 or (k141_10_4 and k141_112_114) or (k141_10_5 and k141_112_114).
- H+ [periplasm] + Magnesium [periplasm] -> H+ [cytosol] + Magnesium [cytosol]. Magnesium transport in via proton symport (periplasm), encoded by k141_19_19.
- M-Xylene [periplasm] <-> M-Xylene [cytosol]. Passive diffusion, no gene assigned.
- Nitrogen [periplasm] <-> Nitrogen [cytosol]. Nitrogen exchange, diffusion (periplasm), no gene assigned.
- H+ [periplasm] + Ammonium [cytosol] -> H+ [cytosol] + Ammonium [periplasm]. Ammonia transport out via proton antiport, encoded by k141_112_123.
- ATP [cytosol] + H2O [cytosol] + Nitrate [periplasm] -> ADP [cytosol] + H+ [cytosol] + Nitrate [cytosol] + Phosphate [cytosol]. Nitrate transport via ABC system (periplasm) (EC 3.6.3.26), encoded by k141_36_138.
- H+ [periplasm] + Nitrate [periplasm] -> H+ [cytosol] + Nitrate [cytosol]. Nitrate transport in via proton symport (periplasm), encoded by k141_134_36.
- ATP [cytosol] + H2O [cytosol] + Ornithine [periplasm] -> ADP [cytosol] + H+ [cytosol] + Ornithine [cytosol] + Phosphate [cytosol]. Ornithine transport via ABC system (periplasm) (EC 3.6.3.21), encoded by k141_118_7.
- ATP [cytosol] + H2O [cytosol] + 1,2-didodecanoyl-sn-glycerol 3-phosphate [cytosol] -> ADP [cytosol] + H+ [cytosol] + 1,2-didodecanoyl-sn-glycerol 3-phosphate [periplasm] + Phosphate [cytosol]. Phosphatidate transport via ABC system (n-C12:0, periplasm), encoded by k141_118_28.
- ATP [cytosol] + H2O [cytosol] + 1,2-ditetradecanoyl-sn-glycerol 3-phosphate [cytosol] -> ADP [cytosol] + H+ [cytosol] + 1,2-ditetradecanoyl-sn-glycerol 3-phosphate [periplasm] + Phosphate [cytosol]. Phosphatidate transport via ABC system (n-C14:0, periplasm), encoded by k141_118_28.

Subsystem: Transport, Inner Membrane